output_orthofinder_from_ec042 (PaulineGHG/aucomana): Entner-Doudoroff pathway III (semi-phosphorylative)
Organism: an organism or community that the file does not name
5 reactions and 7 genes.

1. enolase (2PGADEHYDRAT-RXN)
   2-phospho-D-glycerate <=> H2O + phosphoenolpyruvate  (cytosol)
   Genes: c3344

2. pyruvate kinase I (PEPDEPHOS-RXN)
   phosphoenolpyruvate + ADP + H+ => pyruvate + ATP  (cytosol)
   Genes: (c2268) or (c2071)

3. phosphoglycerate mutase 2 (3PGAREARR-RXN)
   2-phospho-D-glycerate <=> 3-phospho-D-glycerate  (cytosol)
   Genes: (c4438) or (c5482)

4. 2-dehydro-3-deoxygluconokinase (DEOXYGLUCONOKIN-RXN)
   2-dehydro-3-deoxy-D-gluconate + ATP => H+ + 2-dehydro-3-deoxy-D-gluconate 6-phosphate + ADP  (cytosol)
   Genes: c4337

5. KHG/KDPG aldolase [includes: 4-hydroxy-2-oxoglutarate aldolase; 2 dehydro-3-deoxy-phosphogluconate aldolase] (KDPGALDOL-RXN)
   2-dehydro-3-deoxy-D-gluconate 6-phosphate => pyruvate + D-glyceraldehyde 3-phosphate  (cytosol)
   Genes: c2263